modelPP_Hemoglobin (edkerk/pcSecYeastSpecies): Transport (part 19 of 31)
Organism: Komagataella phaffii GS115
6211 reactions and 186 genes.
The model file names no subsystems; reactions are grouped by the subsystem or pathway that their identifiers have in BiGG, VMH, KEGG or MetaCyc, so a group may be only a fragment of its pathway.

- H2O [cytoplasm] + PAS_chr3_0386_translocate_3 [cytoplasm] => PAS_chr3_0386 [endoplasmic reticulum] + PAS_chr3_0386_sp [endoplasmic reticulum]. PAS_chr3_0386_Signal peptidase, no gene assigned.
- PAS_chr3_0386_sp [endoplasmic reticulum] => PAS_chr3_0386_sp [cytoplasm]. PAS_chr3_0386_export sp to cytosol, no gene assigned.
- 8 Ubiquitin_for_Transfer [cytoplasm] + PAS_chr3_0386_misf_G5 [endoplasmic reticulum] => 8 Ubiquitin [cytoplasm] + PAS_chr3_0386_misf_G6 [cytoplasm]. PAS_chr3_0386_ERADM_sec_Sbh1p_Sss1p_Ssh1p_Cdc48p_Ubx2p_Ufd1p_Npl4p_complex, no gene assigned.
- PAS_chr3_0386_COP_coated [endoplasmic reticulum] => PAS_chr3_0386_COP_coated [cytoplasm]. PAS_chr3_0386_COPII_common_ERGLA_Sec12p_Sar1p_Sec23p_Sec24p_Erv29p COPII formation, no gene assigned.
- H2O [cytoplasm] + GTP [cytoplasm] + PAS_chr3_0386_COP_coated [cytoplasm] => H+ [cytoplasm] + Phosphate [cytoplasm] + GDP [cytoplasm] + PAS_chr3_0386 [Golgi]. PAS_chr3_0386_COPII_common_ERGLA_Ypt1p_Uso1p_bug1p_Bet3p_Bet5p_Trs20p_Trs23p_Trs31p_Trs33p COPII fusion, no gene assigned.
- 2 H2O [cytoplasm] + 2 GTP [cytoplasm] + PAS_chr3_0386_mature [Golgi] => 2 H+ [cytoplasm] + 2 Phosphate [cytoplasm] + 2 GDP [cytoplasm] + PAS_chr3_0386_mature_COPI_G1 [cytoplasm]. PAS chr3 0386 mature GLER COPI formation Arf1p Gea2p Rer1p Erd2p Cop1p Sec26p Sec27p Sec21p Ret2p Sec28p Ret3p, no gene assigned.
- PAS_chr3_0386_mature_COPI_G1 [cytoplasm] => PAS_chr3_0386_mature [endoplasmic reticulum]. PAS chr3 0386 mature GLER COPI uncoating and fission Rer1p Ret2p Cop1p Sec27p Sec21p Bet1p, no gene assigned.
- PAS_chr3_0386_mature [endoplasmic reticulum] => PAS_chr3_0386_folding [endoplasmic reticulum membrane]. PAS_chr3_0386_mature_GLER3_final demand, no gene assigned.
- PAS_chr3_0386_folding [endoplasmic reticulum membrane] => BMTer_no_5_fwd_complex [cytoplasm]. BMTer_no_5_fwd_complex_formation, no gene assigned.
- PAS_chr3_0386_folding [endoplasmic reticulum membrane] => GPIMTer_no_5_fwd_complex [cytoplasm]. GPIMTer_no_5_fwd_complex_formation, no gene assigned.
- PAS_chr3_0386_folding [endoplasmic reticulum membrane] => H5MTer_no_5_fwd_complex [cytoplasm]. H5MTer_no_5_fwd_complex_formation, no gene assigned.
- PAS_chr3_0386_folding [endoplasmic reticulum membrane] => H6MTer_no_5_fwd_complex [cytoplasm]. H6MTer_no_5_fwd_complex_formation, no gene assigned.
- PAS_chr3_0386_folding [endoplasmic reticulum membrane] => H6MTer_no_5_rvs_complex [cytoplasm]. H6MTer_no_5_rvs_complex_formation, no gene assigned.
- PAS_chr3_0402_peptide [cytoplasm] => PAS_chr3_0402_peptide [mitochondrion]. Importing PAS_chr3_0402 into m, no gene assigned.
- PAS_chr3_0402_subunit [mitochondrion] => PAS_chr3_0402_subunit [cytoplasm]. export PAS_chr3_0402 subunit from m, no gene assigned.
- PAS_chr3_0408_peptide [cytoplasm] => PAS_chr3_0408_peptide [mitochondrion]. Importing PAS_chr3_0408 into m, no gene assigned.
- PAS_chr3_0408_subunit [mitochondrion] => PAS_chr3_0408_subunit [cytoplasm]. export PAS_chr3_0408 subunit from m, no gene assigned.
- 22 H2O [cytoplasm] + 22 ATP [cytoplasm] + PAS_chr3_0409_translocate_3 [cytoplasm] => 22 H+ [cytoplasm] + 22 Phosphate [cytoplasm] + 22 ADP [cytoplasm] + PAS_chr3_0409 [endoplasmic reticulum]. PAS_chr3_0409_Post_translation_PSTA_sec_BIP_NEFS_complex, no gene assigned.
- H2O [cytoplasm] + PAS_chr3_0409_translocate_3 [cytoplasm] => PAS_chr3_0409 [endoplasmic reticulum] + PAS_chr3_0409_sp [endoplasmic reticulum]. PAS_chr3_0409_Signal peptidase, no gene assigned.
- PAS_chr3_0409_sp [endoplasmic reticulum] => PAS_chr3_0409_sp [cytoplasm]. PAS_chr3_0409_export sp to cytosol, no gene assigned.
- 8 Ubiquitin_for_Transfer [cytoplasm] + PAS_chr3_0409_OG_M1_misf_G5 [endoplasmic reticulum] => 8 Ubiquitin [cytoplasm] + PAS_chr3_0409_OG_M1_misf_G6 [cytoplasm]. PAS_chr3_0409_OG_M1_Survaliancecplx formation of misfoled protein_Yos9p_Hrd1p_Hrd3p, no gene assigned.
- PAS_chr3_0409_OG_M1_misf_G6 [cytoplasm] => 2 D-Mannose [endoplasmic reticulum] + PAS_chr3_0409_misfolding [cytoplasm]. PAS chr3 0409 OG M1 ERAD sec Dsk2p Rad23p Png1p Uba1p complex, no gene assigned.
- PAS_chr3_0409_OG_M1_COP_coated [endoplasmic reticulum] => PAS_chr3_0409_OG_M1_COP_coated [cytoplasm]. PAS_chr3_0409_OG_M1_COPII_common_ERGLA_Sec12p_Sar1p_Sec23p_Sec24p_Erv29p COPII formation, no gene assigned.
- H2O [cytoplasm] + GTP [cytoplasm] + PAS_chr3_0409_OG_M1_COP_coated [cytoplasm] => H+ [cytoplasm] + Phosphate [cytoplasm] + GDP [cytoplasm] + PAS_chr3_0409_OG_M1 [Golgi]. PAS_chr3_0409_OG_M1_COPII_common_ERGLA_Ypt1p_Uso1p_bug1p_Bet3p_Bet5p_Trs20p_Trs23p_Trs31p_Trs33p COPII fusion, no gene assigned.
- H2O [cytoplasm] + GTP [cytoplasm] + PAS_chr3_0409_OG_M1_GOG_G1_mature [Golgi] => H+ [cytoplasm] + Phosphate [cytoplasm] + GDP [cytoplasm] + PAS_chr3_0409_folding [cell envelope]. PAS chr3 0409 OG M1 GOG G1 mature LDSV Arf1p Sec3p Sec5p Sec6p Sec8p Sec10p Sec15p Exo70p Exo84p Sec4p Chc1p Clc1p, no gene assigned.
- PAS_chr3_0409_folding [cell envelope] => NAt3_1_no_1_fwd_complex [cytoplasm]. NAt3_1_no_1_fwd_complex_formation, no gene assigned.
- PAS_chr3_0409_folding [cell envelope] => NAt3_1_no_1_rvs_complex [cytoplasm]. NAt3_1_no_1_rvs_complex_formation, no gene assigned.
- PAS_chr3_0424_peptide [cytoplasm] => PAS_chr3_0424_peptide [mitochondrion]. Importing PAS_chr3_0424 into m, no gene assigned.
- PAS_chr3_0424_subunit [mitochondrion] => PAS_chr3_0424_subunit [cytoplasm]. export PAS_chr3_0424 subunit from m, no gene assigned.
- 9 H2O [cytoplasm] + 9 ATP [cytoplasm] + PAS_chr3_0425_translocate_3 [cytoplasm] => 9 H+ [cytoplasm] + 9 Phosphate [cytoplasm] + 9 ADP [cytoplasm] + PAS_chr3_0425 [endoplasmic reticulum]. PAS_chr3_0425_Post_translation_PSTA_sec_BIP_NEFS_complex, no gene assigned.
- H2O [cytoplasm] + PAS_chr3_0425_translocate_3 [cytoplasm] => PAS_chr3_0425 [endoplasmic reticulum] + PAS_chr3_0425_sp [endoplasmic reticulum]. PAS_chr3_0425_Signal peptidase, no gene assigned.
- PAS_chr3_0425_sp [endoplasmic reticulum] => PAS_chr3_0425_sp [cytoplasm]. PAS_chr3_0425_export sp to cytosol, no gene assigned.
- 8 Ubiquitin_for_Transfer [cytoplasm] + PAS_chr3_0425_M9_misf_G5 [endoplasmic reticulum] => 8 Ubiquitin [cytoplasm] + PAS_chr3_0425_M9_misf_G6 [cytoplasm]. PAS chr3 0425 M9 ERADM sec Sbh1p Sss1p Ssh1p Cdc48p Ubx2p Ufd1p Npl4p complex, no gene assigned.
- PAS_chr3_0425_M9_misf_G6 [cytoplasm] => 6 N-Acetyl-D-glucosamine 1-phosphate [cytoplasm] + 21 D-Mannose [endoplasmic reticulum] + PAS_chr3_0425_misfolding [cytoplasm]. PAS chr3 0425 M9 ERAD sec Dsk2p Rad23p Png1p Uba1p complex, no gene assigned.
- PAS_chr3_0425_M8_COP_coated [endoplasmic reticulum] => PAS_chr3_0425_M8_COP_coated [cytoplasm]. PAS_chr3_0425_M8_COPII_common_ERGLA_Sec12p_Sar1p_Sec23p_Sec24p_Erv29p COPII formation, no gene assigned.
- H2O [cytoplasm] + GTP [cytoplasm] + PAS_chr3_0425_M8_COP_coated [cytoplasm] => H+ [cytoplasm] + Phosphate [cytoplasm] + GDP [cytoplasm] + PAS_chr3_0425_M8 [Golgi]. PAS_chr3_0425_M8_COPII_common_ERGLA_Ypt1p_Uso1p_bug1p_Bet3p_Bet5p_Trs20p_Trs23p_Trs31p_Trs33p COPII fusion, no gene assigned.
- 2 H2O [cytoplasm] + 2 GTP [cytoplasm] + PAS_chr3_0425_M8_GNG_G4_mature [Golgi] => 2 H+ [cytoplasm] + 2 Phosphate [cytoplasm] + 2 GDP [cytoplasm] + PAS_chr3_0425_M8_GNG_G4_mature_COPI_G1 [cytoplasm]. PAS chr3 0425 M8 GNG G4 mature GLER COPI formation Arf1p Gea2p Rer1p Erd2p Cop1p Sec26p Sec27p Sec21p Ret2p Sec28p Ret3p, no gene assigned.
- PAS_chr3_0425_M8_GNG_G4_mature_COPI_G1 [cytoplasm] => PAS_chr3_0425_mature [endoplasmic reticulum]. PAS chr3 0425 M8 GNG G4 mature GLER COPI uncoating and fission Rer1p Ret2p Cop1p Sec27p Sec21p Bet1p, no gene assigned.
- PAS_chr3_0425_mature [endoplasmic reticulum] => PAS_chr3_0425_folding [endoplasmic reticulum membrane]. PAS_chr3_0425_M8_GNG_G4_mature_GLER3_final demand, no gene assigned.
- PAS_chr3_0425_folding [endoplasmic reticulum membrane] => CERH124_no_1_fwd_complex [cytoplasm]. CERH124_no_1_fwd_complex_formation, no gene assigned.
- PAS_chr3_0425_folding [endoplasmic reticulum membrane] => CERH126_no_1_fwd_complex [cytoplasm]. CERH126_no_1_fwd_complex_formation, no gene assigned.
- PAS_chr3_0425_folding [endoplasmic reticulum membrane] => PSPHS_no_1_fwd_complex [cytoplasm]. PSPHS_no_1_fwd_complex_formation, no gene assigned.
- 2 H2O [cytoplasm] + 2 ATP [cytoplasm] + PAS_chr3_0428_translocate_3 [cytoplasm] => 2 H+ [cytoplasm] + 2 Phosphate [cytoplasm] + 2 ADP [cytoplasm] + PAS_chr3_0428 [endoplasmic reticulum]. PAS_chr3_0428_Post_translation_PSTA_sec_BIP_NEFS_complex, no gene assigned.
- H2O [cytoplasm] + PAS_chr3_0428_translocate_3 [cytoplasm] => PAS_chr3_0428 [endoplasmic reticulum] + PAS_chr3_0428_sp [endoplasmic reticulum]. PAS_chr3_0428_Signal peptidase, no gene assigned.
- PAS_chr3_0428_sp [endoplasmic reticulum] => PAS_chr3_0428_sp [cytoplasm]. PAS_chr3_0428_export sp to cytosol, no gene assigned.
- 8 Ubiquitin_for_Transfer [cytoplasm] + PAS_chr3_0428_DSB_misf_G5 [endoplasmic reticulum] => 8 Ubiquitin [cytoplasm] + PAS_chr3_0428_DSB_misf_G6 [cytoplasm]. PAS_chr3_0428_DSB_Survaliancecplx formation of misfoled protein_Yos9p_Hrd1p_Hrd3p, no gene assigned.
- PAS_chr3_0428_DSB_COP_coated [endoplasmic reticulum] => PAS_chr3_0428_DSB_COP_coated [cytoplasm]. PAS_chr3_0428_DSB_COPII_common_ERGLA_Sec12p_Sar1p_Sec23p_Sec24p_Erv29p COPII formation, no gene assigned.
- H2O [cytoplasm] + GTP [cytoplasm] + PAS_chr3_0428_DSB_COP_coated [cytoplasm] => H+ [cytoplasm] + Phosphate [cytoplasm] + GDP [cytoplasm] + PAS_chr3_0428_DSB [Golgi]. PAS_chr3_0428_DSB_COPII_common_ERGLA_Ypt1p_Uso1p_Bet3p_Bet5p_Trs20p_Trs23p_Trs31p_Trs33p COPII fusion, no gene assigned.
- PAS_chr3_0428_DSB_mature [Golgi] => PAS_chr3_0428_folding [mitochondrion]. PAS chr3 0428 DSB mature transportFromGolgiToOthercompartment, no gene assigned.
- PAS_chr3_0429_peptide [cytoplasm] => PAS_chr3_0429_peptide [mitochondrion]. Importing PAS_chr3_0429 into m, no gene assigned.
- PAS_chr3_0429_subunit [mitochondrion] => PAS_chr3_0429_subunit [cytoplasm]. export PAS_chr3_0429 subunit from m, no gene assigned.
- PAS_chr3_0434_peptide [cytoplasm] => PAS_chr3_0434_peptide [mitochondrion]. Importing PAS_chr3_0434 into m, no gene assigned.
- PAS_chr3_0434_subunit [mitochondrion] => PAS_chr3_0434_subunit [cytoplasm]. export PAS_chr3_0434 subunit from m, no gene assigned.
- 14 H2O [cytoplasm] + 14 ATP [cytoplasm] + PAS_chr3_0440_translocate_3 [cytoplasm] => 14 H+ [cytoplasm] + 14 Phosphate [cytoplasm] + 14 ADP [cytoplasm] + PAS_chr3_0440 [endoplasmic reticulum]. PAS_chr3_0440_Post_translation_PSTA_sec_BIP_NEFS_complex, no gene assigned.
- H2O [cytoplasm] + PAS_chr3_0440_translocate_3 [cytoplasm] => PAS_chr3_0440 [endoplasmic reticulum] + PAS_chr3_0440_sp [endoplasmic reticulum]. PAS_chr3_0440_Signal peptidase, no gene assigned.
- PAS_chr3_0440_sp [endoplasmic reticulum] => PAS_chr3_0440_sp [cytoplasm]. PAS_chr3_0440_export sp to cytosol, no gene assigned.
- 8 Ubiquitin_for_Transfer [cytoplasm] + PAS_chr3_0440_M9_misf_G5 [endoplasmic reticulum] => 8 Ubiquitin [cytoplasm] + PAS_chr3_0440_M9_misf_G6 [cytoplasm]. PAS_chr3_0440_M9_Survaliancecplx formation of misfoled protein_Yos9p_Hrd1p_Hrd3p, no gene assigned.
- PAS_chr3_0440_M9_misf_G6 [cytoplasm] => 4 N-Acetyl-D-glucosamine 1-phosphate [cytoplasm] + 14 D-Mannose [endoplasmic reticulum] + PAS_chr3_0440_misfolding [cytoplasm]. PAS chr3 0440 M9 ERAD sec Dsk2p Rad23p Png1p Uba1p complex, no gene assigned.
- PAS_chr3_0440_M8_COP_coated [endoplasmic reticulum] => PAS_chr3_0440_M8_COP_coated [cytoplasm]. PAS_chr3_0440_M8_COPII_common_ERGLA_Sec12p_Sar1p_Sec23p_Sec24p_Erv29p COPII formation, no gene assigned.
- H2O [cytoplasm] + GTP [cytoplasm] + PAS_chr3_0440_M8_COP_coated [cytoplasm] => H+ [cytoplasm] + Phosphate [cytoplasm] + GDP [cytoplasm] + PAS_chr3_0440_M8 [Golgi]. PAS_chr3_0440_M8_COPII_common_ERGLA_Ypt1p_Uso1p_bug1p_Bet3p_Bet5p_Trs20p_Trs23p_Trs31p_Trs33p COPII fusion, no gene assigned.
- H2O [cytoplasm] + GTP [cytoplasm] + PAS_chr3_0440_M8_GNG_G4_mature [Golgi] => H+ [cytoplasm] + Phosphate [cytoplasm] + GDP [cytoplasm] + PAS_chr3_0440_folding [cell envelope]. PAS chr3 0440 M8 GNG G4 mature LDSV Arf1p Sec3p Sec5p Sec6p Sec8p Sec10p Sec15p Exo70p Exo84p Sec4p Chc1p Clc1p, no gene assigned.
- PAS_chr3_0440_folding [cell envelope] => L_LACt2r_no_1_fwd_complex [cytoplasm]. L_LACt2r_no_1_fwd_complex_formation, no gene assigned.
- PAS_chr3_0440_folding [cell envelope] => PYRt2_no_1_fwd_complex [cytoplasm]. PYRt2_no_1_fwd_complex_formation, no gene assigned.
- PAS_chr3_0440_folding [cell envelope] => D_LACt_no_1_fwd_complex [cytoplasm]. D_LACt_no_1_fwd_complex_formation, no gene assigned.
- PAS_chr3_0440_folding [cell envelope] => D_LACt_no_1_rvs_complex [cytoplasm]. D_LACt_no_1_rvs_complex_formation, no gene assigned.
- PAS_chr3_0440_folding [cell envelope] => L_LACt_no_1_fwd_complex [cytoplasm]. L_LACt_no_1_fwd_complex_formation, no gene assigned.
- PAS_chr3_0440_folding [cell envelope] => L_LACt_no_1_rvs_complex [cytoplasm]. L_LACt_no_1_rvs_complex_formation, no gene assigned.
- PAS_chr3_0440_folding [cell envelope] => D_LACt2_no_1_fwd_complex [cytoplasm]. D_LACt2_no_1_fwd_complex_formation, no gene assigned.
- PAS_chr3_0440_folding [cell envelope] => PYRt_no_1_fwd_complex [cytoplasm]. PYRt_no_1_fwd_complex_formation, no gene assigned.
- 7 H2O [cytoplasm] + 7 ATP [cytoplasm] + PAS_chr3_0454_translocate_3 [cytoplasm] => 7 H+ [cytoplasm] + 7 Phosphate [cytoplasm] + 7 ADP [cytoplasm] + PAS_chr3_0454 [endoplasmic reticulum]. PAS_chr3_0454_Post_translation_PSTA_sec_BIP_NEFS_complex, no gene assigned.
- H2O [cytoplasm] + PAS_chr3_0454_translocate_3 [cytoplasm] => PAS_chr3_0454 [endoplasmic reticulum] + PAS_chr3_0454_sp [endoplasmic reticulum]. PAS_chr3_0454_Signal peptidase, no gene assigned.
- PAS_chr3_0454_sp [endoplasmic reticulum] => PAS_chr3_0454_sp [cytoplasm]. PAS_chr3_0454_export sp to cytosol, no gene assigned.
- 8 Ubiquitin_for_Transfer [cytoplasm] + PAS_chr3_0454_OG_M1_M9_misf_G5 [endoplasmic reticulum] => 8 Ubiquitin [cytoplasm] + PAS_chr3_0454_OG_M1_M9_misf_G6 [cytoplasm]. PAS chr3 0454 OG M1 M9 ERADM sec Sbh1p Sss1p Ssh1p Cdc48p Ubx2p Ufd1p Npl4p complex, no gene assigned.
- PAS_chr3_0454_OG_M1_M9_misf_G6 [cytoplasm] => 4 N-Acetyl-D-glucosamine 1-phosphate [cytoplasm] + 15 D-Mannose [endoplasmic reticulum] + PAS_chr3_0454_misfolding [cytoplasm]. PAS chr3 0454 OG M1 M9 ERAD sec Dsk2p Rad23p Png1p Uba1p complex, no gene assigned.
- PAS_chr3_0454_OG_M1_M8_COP_coated [endoplasmic reticulum] => PAS_chr3_0454_OG_M1_M8_COP_coated [cytoplasm]. PAS_chr3_0454_OG_M1_M8_COPII_common_ERGLA_Sec12p_Sar1p_Sec23p_Sec24p_Erv29p COPII formation, no gene assigned.
- H2O [cytoplasm] + GTP [cytoplasm] + PAS_chr3_0454_OG_M1_M8_COP_coated [cytoplasm] => H+ [cytoplasm] + Phosphate [cytoplasm] + GDP [cytoplasm] + PAS_chr3_0454_OG_M1_M8 [Golgi]. PAS_chr3_0454_OG_M1_M8_COPII_common_ERGLA_Ypt1p_Uso1p_bug1p_Bet3p_Bet5p_Trs20p_Trs23p_Trs31p_Trs33p COPII fusion, no gene assigned.
- 2 H2O [cytoplasm] + 2 GTP [cytoplasm] + PAS_chr3_0454_OG_M1_M8_GNG_G4_GOG_G1_mature [Golgi] => 2 H+ [cytoplasm] + 2 Phosphate [cytoplasm] + 2 GDP [cytoplasm] + PAS_chr3_0454_OG_M1_M8_GNG_G4_GOG_G1_mature_COPI_G1 [cytoplasm]. PAS chr3 0454 OG M1 M8 GNG G4 GOG G1 mature GLER COPI formation Arf1p Gea2p Rer1p Erd2p Cop1p Sec26p Sec27p Sec21p Ret2p Sec28p Ret3p, no gene assigned.
- PAS_chr3_0454_OG_M1_M8_GNG_G4_GOG_G1_mature_COPI_G1 [cytoplasm] => PAS_chr3_0454_mature [endoplasmic reticulum]. PAS chr3 0454 OG M1 M8 GNG G4 GOG G1 mature GLER COPI uncoating and fission Rer1p Ret2p Cop1p Sec27p Sec21p Bet1p, no gene assigned.
- PAS_chr3_0454_mature [endoplasmic reticulum] => PAS_chr3_0454_folding [endoplasmic reticulum membrane]. PAS_chr3_0454_OG_M1_M8_GNG_G4_GOG_G1_mature_GLER3_final demand, no gene assigned.
- PAS_chr3_0454_folding [endoplasmic reticulum membrane] => GPIAT_no_2_fwd_complex [cytoplasm]. GPIAT_no_2_fwd_complex_formation, no gene assigned.
- PAS_chr3_0454_folding [endoplasmic reticulum membrane] => GPIAT_no_2_rvs_complex [cytoplasm]. GPIAT_no_2_rvs_complex_formation, no gene assigned.
- PAS_chr3_0460_peptide [cytoplasm] => PAS_chr3_0460_peptide [mitochondrion]. Importing PAS_chr3_0460 into m, no gene assigned.
- PAS_chr3_0460_subunit [mitochondrion] => PAS_chr3_0460_subunit [cytoplasm]. export PAS_chr3_0460 subunit from m, no gene assigned.
- PAS_chr3_0462_peptide [cytoplasm] => PAS_chr3_0462_peptide [mitochondrion]. Importing PAS_chr3_0462 into m, no gene assigned.
- PAS_chr3_0462_subunit [mitochondrion] => PAS_chr3_0462_subunit [cytoplasm]. export PAS_chr3_0462 subunit from m, no gene assigned.
- 13 H2O [cytoplasm] + 13 ATP [cytoplasm] + PAS_chr3_0467_translocate_3 [cytoplasm] => 13 H+ [cytoplasm] + 13 Phosphate [cytoplasm] + 13 ADP [cytoplasm] + PAS_chr3_0467 [endoplasmic reticulum]. PAS_chr3_0467_Post_translation_PSTA_sec_BIP_NEFS_complex, no gene assigned.
- H2O [cytoplasm] + PAS_chr3_0467_translocate_3 [cytoplasm] => PAS_chr3_0467 [endoplasmic reticulum] + PAS_chr3_0467_sp [endoplasmic reticulum]. PAS_chr3_0467_Signal peptidase, no gene assigned.
- PAS_chr3_0467_sp [endoplasmic reticulum] => PAS_chr3_0467_sp [cytoplasm]. PAS_chr3_0467_export sp to cytosol, no gene assigned.
- 8 Ubiquitin_for_Transfer [cytoplasm] + PAS_chr3_0467_GPI_G6_M9_misf_G5 [endoplasmic reticulum] => 8 Ubiquitin [cytoplasm] + PAS_chr3_0467_GPI_G6_M9_misf_G6 [cytoplasm]. PAS chr3 0467 GPI G6 M9 ERADM sec Sbh1p Sss1p Ssh1p Cdc48p Ubx2p Ufd1p Npl4p complex, no gene assigned.
- PAS_chr3_0467_GPI_G6_M9_misf_G6 [cytoplasm] => 2 N-Acetyl-D-glucosamine 1-phosphate [cytoplasm] + 7 D-Mannose [endoplasmic reticulum] + PAS_chr3_0467_misfolding [cytoplasm]. PAS chr3 0467 GPI G6 M9 ERAD sec Dsk2p Rad23p Png1p Uba1p complex, no gene assigned.
- PAS_chr3_0467_GPI_G6_M8_GPI_G1_COP [endoplasmic reticulum] => PAS_chr3_0467_GPI_G6_M8_GPI_G2_COP [cytoplasm]. PAS_chr3_0467_GPI_G6_M8_COPII_GPI_ERGLB_Sec13p_Sec31p_Sec16p_Sed4p_Sec5p_Sec17p COPII formation, no gene assigned.
- H2O [cytoplasm] + GTP [cytoplasm] + PAS_chr3_0467_GPI_G6_M8_GPI_G2_COP [cytoplasm] => H+ [cytoplasm] + Phosphate [cytoplasm] + GDP [cytoplasm] + PAS_chr3_0467_GPI_G6_M8 [Golgi]. PAS_chr3_0467_GPI_G6_M8_COPII_GPI_ERGLB_Ypt1p_Uso1p_Bet3p_Bet5p_Trs20p_Trs23p_Trs31p_Trs33p_complex COPII fusion, no gene assigned.
- 2 H2O [cytoplasm] + 2 GTP [cytoplasm] + PAS_chr3_0467_GPI_G6_M8_GNG_G4_mature [Golgi] => 2 H+ [cytoplasm] + 2 Phosphate [cytoplasm] + 2 GDP [cytoplasm] + PAS_chr3_0467_GPI_G6_M8_GNG_G4_mature_COPI_G1 [cytoplasm]. PAS chr3 0467 GPI G6 M8 GNG G4 mature GLER COPI formation Arf1p Gea2p Rer1p Erd2p Cop1p Sec26p Sec27p Sec21p Ret2p Sec28p Ret3p, no gene assigned.
- PAS_chr3_0467_GPI_G6_M8_GNG_G4_mature_COPI_G1 [cytoplasm] => PAS_chr3_0467_mature [endoplasmic reticulum]. PAS chr3 0467 GPI G6 M8 GNG G4 mature GLER COPI uncoating and fission Rer1p Ret2p Cop1p Sec27p Sec21p Bet1p, no gene assigned.
- PAS_chr3_0467_mature [endoplasmic reticulum] => PAS_chr3_0467_folding [endoplasmic reticulum membrane]. PAS_chr3_0467_GPI_G6_M8_GNG_G4_mature_GLER3_final demand, no gene assigned.
- PAS_chr3_0467_folding [endoplasmic reticulum membrane] => TRIGS_PP_no_3_fwd_complex [cytoplasm]. TRIGS_PP_no_3_fwd_complex_formation, no gene assigned.
- PAS_chr3_0467_folding [endoplasmic reticulum membrane] => TAGL_PP_no_3_fwd_complex [cytoplasm]. TAGL_PP_no_3_fwd_complex_formation, no gene assigned.
- PAS_chr3_0467_folding [endoplasmic reticulum membrane] => EPISTAT_PP_no_1_fwd_complex [cytoplasm]. EPISTAT_PP_no_1_fwd_complex_formation, no gene assigned.
- PAS_chr3_0467_folding [endoplasmic reticulum membrane] => ERGSTAT_PP_no_1_fwd_complex [cytoplasm]. ERGSTAT_PP_no_1_fwd_complex_formation, no gene assigned.
- PAS_chr3_0467_folding [endoplasmic reticulum membrane] => FECOSTAT_PP_no_1_fwd_complex [cytoplasm]. FECOSTAT_PP_no_1_fwd_complex_formation, no gene assigned.
- PAS_chr3_0467_folding [endoplasmic reticulum membrane] => LANOSTAT_PP_no_1_fwd_complex [cytoplasm]. LANOSTAT_PP_no_1_fwd_complex_formation, no gene assigned.
- PAS_chr3_0467_folding [endoplasmic reticulum membrane] => ZYMSTAT_PP_no_1_fwd_complex [cytoplasm]. ZYMSTAT_PP_no_1_fwd_complex_formation, no gene assigned.
- PAS_chr3_0482_peptide [cytoplasm] => PAS_chr3_0482_peptide [mitochondrion]. Importing PAS_chr3_0482 into m, no gene assigned.
- PAS_chr3_0482_subunit [mitochondrion] => PAS_chr3_0482_subunit [cytoplasm]. export PAS_chr3_0482 subunit from m, no gene assigned.
- 21 H2O [cytoplasm] + 21 ATP [cytoplasm] + PAS_chr3_0489_translocate_3 [cytoplasm] => 21 H+ [cytoplasm] + 21 Phosphate [cytoplasm] + 21 ADP [cytoplasm] + PAS_chr3_0489 [endoplasmic reticulum]. PAS_chr3_0489_Post_translation_PSTA_sec_BIP_NEFS_complex, no gene assigned.
- H2O [cytoplasm] + PAS_chr3_0489_translocate_3 [cytoplasm] => PAS_chr3_0489 [endoplasmic reticulum] + PAS_chr3_0489_sp [endoplasmic reticulum]. PAS_chr3_0489_Signal peptidase, no gene assigned.
- PAS_chr3_0489_sp [endoplasmic reticulum] => PAS_chr3_0489_sp [cytoplasm]. PAS_chr3_0489_export sp to cytosol, no gene assigned.
- 8 Ubiquitin_for_Transfer [cytoplasm] + PAS_chr3_0489_misf_G5 [endoplasmic reticulum] => 8 Ubiquitin [cytoplasm] + PAS_chr3_0489_misf_G6 [cytoplasm]. PAS_chr3_0489_Survaliancecplx formation of misfoled protein_Yos9p_Hrd1p_Hrd3p, no gene assigned.
- PAS_chr3_0489_COP_coated [endoplasmic reticulum] => PAS_chr3_0489_COP_coated [cytoplasm]. PAS_chr3_0489_COPII_common_ERGLA_Sec12p_Sar1p_Sec23p_Sec24p_Erv29p COPII formation, no gene assigned.
- H2O [cytoplasm] + GTP [cytoplasm] + PAS_chr3_0489_COP_coated [cytoplasm] => H+ [cytoplasm] + Phosphate [cytoplasm] + GDP [cytoplasm] + PAS_chr3_0489 [Golgi]. PAS_chr3_0489_COPII_common_ERGLA_Ypt1p_Uso1p_bug1p_Bet3p_Bet5p_Trs20p_Trs23p_Trs31p_Trs33p COPII fusion, no gene assigned.
- H2O [cytoplasm] + GTP [cytoplasm] + PAS_chr3_0489_mature [Golgi] => H+ [cytoplasm] + Phosphate [cytoplasm] + GDP [cytoplasm] + PAS_chr3_0489_folding [cell envelope]. PAS chr3 0489 mature LDSV Arf1p Sec3p Sec5p Sec6p Sec8p Sec10p Sec15p Exo70p Exo84p Sec4p Chc1p Clc1p, no gene assigned.
- PAS_chr3_0489_folding [cell envelope] => SO4ti_no_2_fwd_complex [cytoplasm]. SO4ti_no_2_fwd_complex_formation, no gene assigned.
- PAS_chr3_0495_peptide [cytoplasm] => PAS_chr3_0495_peptide [vacuolar membrane]. Importing PAS_chr3_0495 into vm, no gene assigned.
- PAS_chr3_0495_subunit [vacuolar membrane] => PAS_chr3_0495_subunit [cytoplasm]. export PAS_chr3_0495 subunit from vm, no gene assigned.
- 13 H2O [cytoplasm] + 13 ATP [cytoplasm] + PAS_chr3_0507_translocate_3 [cytoplasm] => 13 H+ [cytoplasm] + 13 Phosphate [cytoplasm] + 13 ADP [cytoplasm] + PAS_chr3_0507 [endoplasmic reticulum]. PAS_chr3_0507_Post_translation_PSTA_sec_BIP_NEFS_complex, no gene assigned.
- H2O [cytoplasm] + PAS_chr3_0507_translocate_3 [cytoplasm] => PAS_chr3_0507 [endoplasmic reticulum] + PAS_chr3_0507_sp [endoplasmic reticulum]. PAS_chr3_0507_Signal peptidase, no gene assigned.
- PAS_chr3_0507_sp [endoplasmic reticulum] => PAS_chr3_0507_sp [cytoplasm]. PAS_chr3_0507_export sp to cytosol, no gene assigned.
- 8 Ubiquitin_for_Transfer [cytoplasm] + PAS_chr3_0507_M9_misf_G5 [endoplasmic reticulum] => 8 Ubiquitin [cytoplasm] + PAS_chr3_0507_M9_misf_G6 [cytoplasm]. PAS_chr3_0507_M9_Survaliancecplx formation of misfoled protein_Yos9p_Hrd1p_Hrd3p, no gene assigned.
- PAS_chr3_0507_M9_misf_G6 [cytoplasm] => 2 N-Acetyl-D-glucosamine 1-phosphate [cytoplasm] + 7 D-Mannose [endoplasmic reticulum] + PAS_chr3_0507_misfolding [cytoplasm]. PAS chr3 0507 M9 ERAD sec Dsk2p Rad23p Png1p Uba1p complex, no gene assigned.
- PAS_chr3_0507_M8_COP_coated [endoplasmic reticulum] => PAS_chr3_0507_M8_COP_coated [cytoplasm]. PAS_chr3_0507_M8_COPII_common_ERGLA_Sec12p_Sar1p_Sec23p_Sec24p_Erv29p COPII formation, no gene assigned.
- H2O [cytoplasm] + GTP [cytoplasm] + PAS_chr3_0507_M8_COP_coated [cytoplasm] => H+ [cytoplasm] + Phosphate [cytoplasm] + GDP [cytoplasm] + PAS_chr3_0507_M8 [Golgi]. PAS_chr3_0507_M8_COPII_common_ERGLA_Ypt1p_Uso1p_Bet3p_Bet5p_Trs20p_Trs23p_Trs31p_Trs33p COPII fusion, no gene assigned.
- 2 H2O [cytoplasm] + 2 GTP [cytoplasm] + PAS_chr3_0507_M8_GNG_G4_mature [Golgi] => 2 H+ [cytoplasm] + 2 Phosphate [cytoplasm] + 2 GDP [cytoplasm] + PAS_chr3_0507_M8_GNG_G4_mature_COPI_G1 [cytoplasm]. PAS chr3 0507 M8 GNG G4 mature GLER COPI formation Arf1p Gea2p Rer1p Erd2p Cop1p Sec26p Sec27p Sec21p Ret2p Sec28p Ret3p, no gene assigned.
- PAS_chr3_0507_M8_GNG_G4_mature_COPI_G1 [cytoplasm] => PAS_chr3_0507_mature [endoplasmic reticulum]. PAS chr3 0507 M8 GNG G4 mature GLER COPI uncoating and fission Rer1p Ret2p Cop1p Sec27p Sec21p Bet1p, no gene assigned.
- 14 H2O [cytoplasm] + 14 ATP [cytoplasm] + PAS_chr3_0511_translocate_3 [cytoplasm] => 14 H+ [cytoplasm] + 14 Phosphate [cytoplasm] + 14 ADP [cytoplasm] + PAS_chr3_0511 [endoplasmic reticulum]. PAS_chr3_0511_Post_translation_PSTA_sec_BIP_NEFS_complex, no gene assigned.
- H2O [cytoplasm] + PAS_chr3_0511_translocate_3 [cytoplasm] => PAS_chr3_0511 [endoplasmic reticulum] + PAS_chr3_0511_sp [endoplasmic reticulum]. PAS_chr3_0511_Signal peptidase, no gene assigned.
- PAS_chr3_0511_sp [endoplasmic reticulum] => PAS_chr3_0511_sp [cytoplasm]. PAS_chr3_0511_export sp to cytosol, no gene assigned.
- 8 Ubiquitin_for_Transfer [cytoplasm] + PAS_chr3_0511_M9_misf_G5 [endoplasmic reticulum] => 8 Ubiquitin [cytoplasm] + PAS_chr3_0511_M9_misf_G6 [cytoplasm]. PAS_chr3_0511_M9_Survaliancecplx formation of misfoled protein_Yos9p_Hrd1p_Hrd3p, no gene assigned.
- PAS_chr3_0511_M9_misf_G6 [cytoplasm] => 2 N-Acetyl-D-glucosamine 1-phosphate [cytoplasm] + 7 D-Mannose [endoplasmic reticulum] + PAS_chr3_0511_misfolding [cytoplasm]. PAS chr3 0511 M9 ERAD sec Dsk2p Rad23p Png1p Uba1p complex, no gene assigned.
- PAS_chr3_0511_M8_COP_coated [endoplasmic reticulum] => PAS_chr3_0511_M8_COP_coated [cytoplasm]. PAS_chr3_0511_M8_COPII_common_ERGLA_Sec12p_Sar1p_Sec23p_Sec24p_Erv29p COPII formation, no gene assigned.
- H2O [cytoplasm] + GTP [cytoplasm] + PAS_chr3_0511_M8_COP_coated [cytoplasm] => H+ [cytoplasm] + Phosphate [cytoplasm] + GDP [cytoplasm] + PAS_chr3_0511_M8 [Golgi]. PAS_chr3_0511_M8_COPII_common_ERGLA_Ypt1p_Uso1p_bug1p_Bet3p_Bet5p_Trs20p_Trs23p_Trs31p_Trs33p COPII fusion, no gene assigned.
- 4 H2O [cytoplasm] + 4 GTP [cytoplasm] + PAS_chr3_0511_M8_GNG_G4_mature [Golgi] => 4 H+ [cytoplasm] + 4 Phosphate [cytoplasm] + 4 GDP [cytoplasm] + PAS_chr3_0511_folding [vacuolar membrane]. PAS_chr3_0511_M8_GNG_G4_mature_Direct vacuol transit pathway_Apl6p_Aps3p_Apm3p_Apl5p_Vam3p_Clc1p_Chc1p_Arf1p_Swa2p_Vps1p, no gene assigned.
- PAS_chr3_0511_folding [vacuolar membrane] => ABUTt2r_no_2_fwd_complex [cytoplasm]. ABUTt2r_no_2_fwd_complex_formation, no gene assigned.
- PAS_chr3_0511_folding [vacuolar membrane] => ABUTt2r_no_2_rvs_complex [cytoplasm]. ABUTt2r_no_2_rvs_complex_formation, no gene assigned.
- PAS_chr3_0511_folding [vacuolar membrane] => CHLt2_no_1_fwd_complex [cytoplasm]. CHLt2_no_1_fwd_complex_formation, no gene assigned.
- PAS_chr3_0519_peptide [cytoplasm] => PAS_chr3_0519_peptide [vacuolar membrane]. Importing PAS_chr3_0519 into vm, no gene assigned.
- PAS_chr3_0519_subunit [vacuolar membrane] => PAS_chr3_0519_subunit [cytoplasm]. export PAS_chr3_0519 subunit from vm, no gene assigned.
- 10 H2O [cytoplasm] + 10 ATP [cytoplasm] + PAS_chr3_0535_translocate_3 [cytoplasm] => 10 H+ [cytoplasm] + 10 Phosphate [cytoplasm] + 10 ADP [cytoplasm] + PAS_chr3_0535 [endoplasmic reticulum]. PAS_chr3_0535_Post_translation_PSTA_sec_BIP_NEFS_complex, no gene assigned.
- H2O [cytoplasm] + PAS_chr3_0535_translocate_3 [cytoplasm] => PAS_chr3_0535 [endoplasmic reticulum] + PAS_chr3_0535_sp [endoplasmic reticulum]. PAS_chr3_0535_Signal peptidase, no gene assigned.
- PAS_chr3_0535_sp [endoplasmic reticulum] => PAS_chr3_0535_sp [cytoplasm]. PAS_chr3_0535_export sp to cytosol, no gene assigned.
- 8 Ubiquitin_for_Transfer [cytoplasm] + PAS_chr3_0535_M9_misf_G5 [endoplasmic reticulum] => 8 Ubiquitin [cytoplasm] + PAS_chr3_0535_M9_misf_G6 [cytoplasm]. PAS chr3 0535 M9 ERADM sec Sbh1p Sss1p Ssh1p Cdc48p Ubx2p Ufd1p Npl4p complex, no gene assigned.
- PAS_chr3_0535_M9_misf_G6 [cytoplasm] => 2 N-Acetyl-D-glucosamine 1-phosphate [cytoplasm] + 7 D-Mannose [endoplasmic reticulum] + PAS_chr3_0535_misfolding [cytoplasm]. PAS chr3 0535 M9 ERAD sec Dsk2p Rad23p Png1p Uba1p complex, no gene assigned.
- PAS_chr3_0535_M8_COP_coated [endoplasmic reticulum] => PAS_chr3_0535_M8_COP_coated [cytoplasm]. PAS_chr3_0535_M8_COPII_common_ERGLA_Sec12p_Sar1p_Sec23p_Sec24p_Erv29p COPII formation, no gene assigned.
- H2O [cytoplasm] + GTP [cytoplasm] + PAS_chr3_0535_M8_COP_coated [cytoplasm] => H+ [cytoplasm] + Phosphate [cytoplasm] + GDP [cytoplasm] + PAS_chr3_0535_M8 [Golgi]. PAS_chr3_0535_M8_COPII_common_ERGLA_Ypt1p_Uso1p_bug1p_Bet3p_Bet5p_Trs20p_Trs23p_Trs31p_Trs33p COPII fusion, no gene assigned.
- 2 H2O [cytoplasm] + 2 GTP [cytoplasm] + PAS_chr3_0535_M8_GNG_G4_mature [Golgi] => 2 H+ [cytoplasm] + 2 Phosphate [cytoplasm] + 2 GDP [cytoplasm] + PAS_chr3_0535_M8_GNG_G4_mature_COPI_G1 [cytoplasm]. PAS chr3 0535 M8 GNG G4 mature GLER COPI formation Arf1p Gea2p Rer1p Erd2p Cop1p Sec26p Sec27p Sec21p Ret2p Sec28p Ret3p, no gene assigned.
- PAS_chr3_0535_M8_GNG_G4_mature_COPI_G1 [cytoplasm] => PAS_chr3_0535_mature [endoplasmic reticulum]. PAS chr3 0535 M8 GNG G4 mature GLER COPI uncoating and fission Rer1p Ret2p Cop1p Sec27p Sec21p Bet1p, no gene assigned.
- PAS_chr3_0535_mature [endoplasmic reticulum] => PAS_chr3_0535_folding [endoplasmic reticulum membrane]. PAS_chr3_0535_M8_GNG_G4_mature_GLER3_final demand, no gene assigned.
- PAS_chr3_0535_folding [endoplasmic reticulum membrane] => CERS2d16_no_1_fwd_complex [cytoplasm]. CERS2d16_no_1_fwd_complex_formation, no gene assigned.
- PAS_chr3_0535_folding [endoplasmic reticulum membrane] => CERS2d18_no_1_fwd_complex [cytoplasm]. CERS2d18_no_1_fwd_complex_formation, no gene assigned.
- PAS_chr3_0535_folding [endoplasmic reticulum membrane] => CERS424_no_1_fwd_complex [cytoplasm]. CERS424_no_1_fwd_complex_formation, no gene assigned.
- PAS_chr3_0535_folding [endoplasmic reticulum membrane] => CERS426_no_1_fwd_complex [cytoplasm]. CERS426_no_1_fwd_complex_formation, no gene assigned.
- PAS_chr3_0535_folding [endoplasmic reticulum membrane] => CERS2d24_no_1_fwd_complex [cytoplasm]. CERS2d24_no_1_fwd_complex_formation, no gene assigned.
- PAS_chr3_0535_folding [endoplasmic reticulum membrane] => CERS2d26_no_1_fwd_complex [cytoplasm]. CERS2d26_no_1_fwd_complex_formation, no gene assigned.
- PAS_chr3_0535_folding [endoplasmic reticulum membrane] => CERS324_no_1_fwd_complex [cytoplasm]. CERS324_no_1_fwd_complex_formation, no gene assigned.
- PAS_chr3_0535_folding [endoplasmic reticulum membrane] => CERS326_no_1_fwd_complex [cytoplasm]. CERS326_no_1_fwd_complex_formation, no gene assigned.
- H2O [cytoplasm] + PAS_chr3_0552_translocate_3 [cytoplasm] => PAS_chr3_0552 [endoplasmic reticulum] + PAS_chr3_0552_sp [endoplasmic reticulum]. PAS_chr3_0552 Signal peptidase, no gene assigned.
- PAS_chr3_0552_sp [endoplasmic reticulum] => PAS_chr3_0552_sp [cytoplasm]. PAS_chr3_0552_export sp to cytosol, no gene assigned.
- 8 Ubiquitin_for_Transfer [cytoplasm] + PAS_chr3_0552_M9_misf_G5 [endoplasmic reticulum] => 8 Ubiquitin [cytoplasm] + PAS_chr3_0552_M9_misf_G6 [cytoplasm]. PAS chr3 0552 M9 ERADM sec Sbh1p Sss1p Ssh1p Cdc48p Ubx2p Ufd1p Npl4p complex, no gene assigned.
- PAS_chr3_0552_M9_misf_G6 [cytoplasm] => 4 N-Acetyl-D-glucosamine 1-phosphate [cytoplasm] + 14 D-Mannose [endoplasmic reticulum] + PAS_chr3_0552_misfolding [cytoplasm]. PAS chr3 0552 M9 ERAD sec Dsk2p Rad23p Png1p Uba1p complex, no gene assigned.
- PAS_chr3_0552_M8_COP_coated [endoplasmic reticulum] => PAS_chr3_0552_M8_COP_coated [cytoplasm]. PAS_chr3_0552_M8_COPII_common_ERGLA_Sec12p_Sar1p_Sec23p_Sec24p_Erv29p COPII formation, no gene assigned.
- H2O [cytoplasm] + GTP [cytoplasm] + PAS_chr3_0552_M8_COP_coated [cytoplasm] => H+ [cytoplasm] + Phosphate [cytoplasm] + GDP [cytoplasm] + PAS_chr3_0552_M8 [Golgi]. PAS_chr3_0552_M8_COPII_common_ERGLA_Ypt1p_Uso1p_bug1p_Bet3p_Bet5p_Trs20p_Trs23p_Trs31p_Trs33p COPII fusion, no gene assigned.
- 2 H2O [cytoplasm] + 2 GTP [cytoplasm] + PAS_chr3_0552_M8_GNG_G4_mature [Golgi] => 2 H+ [cytoplasm] + 2 Phosphate [cytoplasm] + 2 GDP [cytoplasm] + PAS_chr3_0552_M8_GNG_G4_mature_COPI_G1 [cytoplasm]. PAS chr3 0552 M8 GNG G4 mature GLER COPI formation Arf1p Gea2p Rer1p Erd2p Cop1p Sec26p Sec27p Sec21p Ret2p Sec28p Ret3p, no gene assigned.
- PAS_chr3_0552_M8_GNG_G4_mature_COPI_G1 [cytoplasm] => PAS_chr3_0552_mature [endoplasmic reticulum]. PAS chr3 0552 M8 GNG G4 mature GLER COPI uncoating and fission Rer1p Ret2p Cop1p Sec27p Sec21p Bet1p, no gene assigned.
- PAS_chr3_0552_mature [endoplasmic reticulum] => PAS_chr3_0552_folding [endoplasmic reticulum membrane]. PAS_chr3_0552_M8_GNG_G4_mature_GLER3_final demand, no gene assigned.
- PAS_chr3_0552_folding [endoplasmic reticulum membrane] => UDPDOLPT_no_1_fwd_complex [cytoplasm]. UDPDOLPT_no_1_fwd_complex_formation, no gene assigned.
- 16 H2O [cytoplasm] + 16 ATP [cytoplasm] + PAS_chr3_0561_translocate_3 [cytoplasm] => 16 H+ [cytoplasm] + 16 Phosphate [cytoplasm] + 16 ADP [cytoplasm] + PAS_chr3_0561 [endoplasmic reticulum]. PAS_chr3_0561_Post_translation_PSTA_sec_BIP_NEFS_complex, no gene assigned.
- H2O [cytoplasm] + PAS_chr3_0561_translocate_3 [cytoplasm] => PAS_chr3_0561 [endoplasmic reticulum] + PAS_chr3_0561_sp [endoplasmic reticulum]. PAS_chr3_0561_Signal peptidase, no gene assigned.
- PAS_chr3_0561_sp [endoplasmic reticulum] => PAS_chr3_0561_sp [cytoplasm]. PAS_chr3_0561_export sp to cytosol, no gene assigned.
- 8 Ubiquitin_for_Transfer [cytoplasm] + PAS_chr3_0561_M9_misf_G5 [endoplasmic reticulum] => 8 Ubiquitin [cytoplasm] + PAS_chr3_0561_M9_misf_G6 [cytoplasm]. PAS chr3 0561 M9 ERADM sec Sbh1p Sss1p Ssh1p Cdc48p Ubx2p Ufd1p Npl4p complex, no gene assigned.
- PAS_chr3_0561_M9_misf_G6 [cytoplasm] => 6 N-Acetyl-D-glucosamine 1-phosphate [cytoplasm] + 21 D-Mannose [endoplasmic reticulum] + PAS_chr3_0561_misfolding [cytoplasm]. PAS chr3 0561 M9 ERAD sec Dsk2p Rad23p Png1p Uba1p complex, no gene assigned.
- PAS_chr3_0561_M8_COP_coated [endoplasmic reticulum] => PAS_chr3_0561_M8_COP_coated [cytoplasm]. PAS_chr3_0561_M8_COPII_common_ERGLA_Sec12p_Sar1p_Sec23p_Sec24p_Erv29p COPII formation, no gene assigned.
- H2O [cytoplasm] + GTP [cytoplasm] + PAS_chr3_0561_M8_COP_coated [cytoplasm] => H+ [cytoplasm] + Phosphate [cytoplasm] + GDP [cytoplasm] + PAS_chr3_0561_M8 [Golgi]. PAS_chr3_0561_M8_COPII_common_ERGLA_Ypt1p_Uso1p_bug1p_Bet3p_Bet5p_Trs20p_Trs23p_Trs31p_Trs33p COPII fusion, no gene assigned.
- 2 H2O [cytoplasm] + 2 GTP [cytoplasm] + PAS_chr3_0561_M8_GNG_G4_mature [Golgi] => 2 H+ [cytoplasm] + 2 Phosphate [cytoplasm] + 2 GDP [cytoplasm] + PAS_chr3_0561_M8_GNG_G4_mature_COPI_G1 [cytoplasm]. PAS chr3 0561 M8 GNG G4 mature GLER COPI formation Arf1p Gea2p Rer1p Erd2p Cop1p Sec26p Sec27p Sec21p Ret2p Sec28p Ret3p, no gene assigned.
- PAS_chr3_0561_M8_GNG_G4_mature_COPI_G1 [cytoplasm] => PAS_chr3_0561_mature [endoplasmic reticulum]. PAS chr3 0561 M8 GNG G4 mature GLER COPI uncoating and fission Rer1p Ret2p Cop1p Sec27p Sec21p Bet1p, no gene assigned.
- PAS_chr3_0561_mature [endoplasmic reticulum] => PAS_chr3_0561_folding [endoplasmic reticulum membrane]. PAS_chr3_0561_M8_GNG_G4_mature_GLER3_final demand, no gene assigned.
- PAS_chr3_0561_folding [endoplasmic reticulum membrane] => GTMLT_no_1_fwd_complex [cytoplasm]. GTMLT_no_1_fwd_complex_formation, no gene assigned.
- PAS_chr3_0561_folding [endoplasmic reticulum membrane] => GTHRDHpp_no_1_fwd_complex [cytoplasm]. GTHRDHpp_no_1_fwd_complex_formation, no gene assigned.
- PAS_chr3_0561_folding [endoplasmic reticulum membrane] => GLUAATRANS_no_1_fwd_complex [cytoplasm]. GLUAATRANS_no_1_fwd_complex_formation, no gene assigned.
- PAS_chr3_0561_folding [endoplasmic reticulum membrane] => GLUAATRANS_no_1_rvs_complex [cytoplasm]. GLUAATRANS_no_1_rvs_complex_formation, no gene assigned.
- PAS_chr3_0568_peptide [cytoplasm] => PAS_chr3_0568_peptide [nucleus]. Importing PAS_chr3_0568 into n, no gene assigned.
- PAS_chr3_0568_subunit [nucleus] => PAS_chr3_0568_subunit [cytoplasm]. export PAS_chr3_0568 subunit from n, no gene assigned.
- PAS_chr3_0570_peptide [cytoplasm] => PAS_chr3_0570_peptide [mitochondrion]. Importing PAS_chr3_0570 into m, no gene assigned.
- PAS_chr3_0570_subunit [mitochondrion] => PAS_chr3_0570_subunit [cytoplasm]. export PAS_chr3_0570 subunit from m, no gene assigned.
- PAS_chr3_0574_peptide [cytoplasm] => PAS_chr3_0574_peptide [nucleus]. Importing PAS_chr3_0574 into n, no gene assigned.
- PAS_chr3_0574_subunit [nucleus] => PAS_chr3_0574_subunit [cytoplasm]. export PAS_chr3_0574 subunit from n, no gene assigned.
- PAS_chr3_0576_peptide [cytoplasm] => PAS_chr3_0576_peptide [mitochondrion]. Importing PAS_chr3_0576 into m, no gene assigned.
- PAS_chr3_0576_subunit [mitochondrion] => PAS_chr3_0576_subunit [cytoplasm]. export PAS_chr3_0576 subunit from m, no gene assigned.
- PAS_chr3_0578_peptide [cytoplasm] => PAS_chr3_0578_peptide [peroxisome]. Importing PAS_chr3_0578 into p, no gene assigned.
- PAS_chr3_0578_subunit [peroxisome] => PAS_chr3_0578_subunit [cytoplasm]. export PAS_chr3_0578 subunit from p, no gene assigned.
- 17 H2O [cytoplasm] + 17 ATP [cytoplasm] + PAS_chr3_0579_translocate_3 [cytoplasm] => 17 H+ [cytoplasm] + 17 Phosphate [cytoplasm] + 17 ADP [cytoplasm] + PAS_chr3_0579 [endoplasmic reticulum]. PAS_chr3_0579_Post_translation_PSTA_sec_BIP_NEFS_complex, no gene assigned.
- H2O [cytoplasm] + PAS_chr3_0579_translocate_3 [cytoplasm] => PAS_chr3_0579 [endoplasmic reticulum] + PAS_chr3_0579_sp [endoplasmic reticulum]. PAS_chr3_0579_Signal peptidase, no gene assigned.
- PAS_chr3_0579_sp [endoplasmic reticulum] => PAS_chr3_0579_sp [cytoplasm]. PAS_chr3_0579_export sp to cytosol, no gene assigned.
- 8 Ubiquitin_for_Transfer [cytoplasm] + PAS_chr3_0579_M9_misf_G5 [endoplasmic reticulum] => 8 Ubiquitin [cytoplasm] + PAS_chr3_0579_M9_misf_G6 [cytoplasm]. PAS_chr3_0579_M9_Survaliancecplx formation of misfoled protein_Yos9p_Hrd1p_Hrd3p, no gene assigned.